Diaphorobacter-nitroreducens (paromita98/RECONSTRUCTION-OF-GENOME-SCALE-METABOLIC-MODEL): erythritol biosynthesis I
Organism: Diaphorobacter nitroreducens
4 reactions and 1 gene.

- NADP + Ethanol <-> H+ + NADPH + Acetaldehyde in the cytosol. Ethanol:NADP+ oxidoreductase (EC 1.1.1.2), encoded by NZ_CP016278_1_2529221_2528169.
- NADP + Glycerol <-> H+ + NADPH + D-Glyceraldehyde in the cytosol. Glycerol:NADP+ oxidoreductase (EC 1.1.1.2), encoded by NZ_CP016278_1_2529221_2528169.
- NADP + Tryptophol <-> H+ + NADPH + Indoleacetaldehyde in the cytosol. indole-3-ethanol:NADP+ oxidoreductase (EC 1.1.1.2), encoded by NZ_CP016278_1_2529221_2528169.
- NADP + 6-Hydroxyhexanoate <-> H+ + NADPH + 6-Oxohexanoate in the cytosol. 6-Hydroxyhexanoate:NADP+ oxidoreductase (EC 1.1.1.2), encoded by NZ_CP016278_1_2529221_2528169.